Apolipoprotein A-V (gene APOA5, UniProt Q6Q788, HMDBP10986, locus 11q23); also called Apo-AV, ApoA-V, Apolipoprotein A5, Regeneration-associated protein 3 (part 12 of 46)

Organism: Homo sapiens

Associated metabolites
TG(22:0/16:0/24:1(15Z)) (PMID 22718631); TG(22:0/16:0/18:2(9Z,12Z)) (PMID 22718631); TG(22:0/16:0/18:3(6Z,9Z,12Z)) (PMID 22718631); TG(22:0/16:0/20:2n6) (PMID 22718631); TG(22:0/16:0/20:3n6) (PMID 22718631); TG(22:0/16:0/20:4(5Z,8Z,11Z,14Z)) (PMID 22718631); TG(22:0/16:0/22:2(13Z,16Z)) (PMID 22718631); TG(22:0/16:0/22:4(7Z,10Z,13Z,16Z)) (PMID 22718631); TG(22:0/16:0/22:5(4Z,7Z,10Z,13Z,16Z)) (PMID 22718631); TG(22:0/16:0/18:3(9Z,12Z,15Z)) (PMID 22718631); TG(22:0/16:0/18:4(6Z,9Z,12Z,15Z)) (PMID 22718631); TG(22:0/16:0/20:4(8Z,11Z,14Z,17Z)) (PMID 22718631); TG(22:0/16:0/20:5(5Z,8Z,11Z,14Z,17Z)) (PMID 22718631); TG(22:0/16:0/22:5(7Z,10Z,13Z,16Z,19Z)) (PMID 22718631); TG(22:0/16:0/22:6(4Z,7Z,10Z,13Z,16Z,19Z)) (PMID 22718631); TG(22:0/16:0/O-18:0) (PMID 22718631); TG(22:0/18:0/22:0) (PMID 22718631); TG(22:0/18:0/24:0) (PMID 22718631); TG(22:0/18:0/14:1(9Z)) (PMID 22718631); TG(22:0/18:0/16:1(9Z)) (PMID 22718631); TG(22:0/18:0/18:1(11Z)) (PMID 22718631); TG(22:0/18:0/18:1(9Z)) (PMID 22718631); TG(22:0/18:0/20:1(11Z)) (PMID 22718631); TG(22:0/18:0/20:3(5Z,8Z,11Z)) (PMID 22718631); TG(22:0/18:0/22:1(13Z)) (PMID 22718631); TG(22:0/18:0/24:1(15Z)) (PMID 22718631); TG(22:0/18:0/18:2(9Z,12Z)) (PMID 22718631); TG(22:0/18:0/18:3(6Z,9Z,12Z)) (PMID 22718631); TG(22:0/18:0/20:2n6) (PMID 22718631); TG(22:0/18:0/20:3n6) (PMID 22718631); TG(22:0/18:0/20:4(5Z,8Z,11Z,14Z)) (PMID 22718631); TG(22:0/18:0/22:2(13Z,16Z)) (PMID 22718631); TG(22:0/18:0/22:4(7Z,10Z,13Z,16Z)) (PMID 22718631); TG(22:0/18:0/22:5(4Z,7Z,10Z,13Z,16Z)) (PMID 22718631); TG(22:0/18:0/18:3(9Z,12Z,15Z)) (PMID 22718631); TG(22:0/18:0/18:4(6Z,9Z,12Z,15Z)) (PMID 22718631); TG(22:0/18:0/20:4(8Z,11Z,14Z,17Z)) (PMID 22718631); TG(22:0/18:0/20:5(5Z,8Z,11Z,14Z,17Z)) (PMID 22718631); TG(22:0/18:0/22:5(7Z,10Z,13Z,16Z,19Z)) (PMID 22718631); TG(22:0/18:0/22:6(4Z,7Z,10Z,13Z,16Z,19Z)) (PMID 22718631); TG(22:0/18:0/O-18:0) (PMID 22718631); TG(22:0/20:0/22:0) (PMID 22718631); TG(22:0/20:0/24:0) (PMID 22718631); TG(22:0/20:0/14:1(9Z)) (PMID 22718631); TG(22:0/20:0/16:1(9Z)) (PMID 22718631); TG(22:0/20:0/18:1(11Z)) (PMID 22718631); TG(22:0/20:0/18:1(9Z)) (PMID 22718631); TG(22:0/20:0/20:1(11Z)) (PMID 22718631); TG(22:0/20:0/20:3(5Z,8Z,11Z)) (PMID 22718631); TG(22:0/20:0/22:1(13Z)) (PMID 22718631); TG(22:0/20:0/24:1(15Z)) (PMID 22718631); TG(22:0/20:0/18:2(9Z,12Z)) (PMID 22718631); TG(22:0/20:0/18:3(6Z,9Z,12Z)) (PMID 22718631); TG(22:0/20:0/20:2n6) (PMID 22718631); TG(22:0/20:0/20:3n6) (PMID 22718631); TG(22:0/20:0/20:4(5Z,8Z,11Z,14Z)) (PMID 22718631); TG(22:0/20:0/22:2(13Z,16Z)) (PMID 22718631); TG(22:0/20:0/22:4(7Z,10Z,13Z,16Z)) (PMID 22718631); TG(22:0/20:0/22:5(4Z,7Z,10Z,13Z,16Z)) (PMID 22718631); TG(22:0/20:0/18:3(9Z,12Z,15Z)) (PMID 22718631); TG(22:0/20:0/18:4(6Z,9Z,12Z,15Z)) (PMID 22718631); TG(22:0/20:0/20:4(8Z,11Z,14Z,17Z)) (PMID 22718631); TG(22:0/20:0/20:5(5Z,8Z,11Z,14Z,17Z)) (PMID 22718631); TG(22:0/20:0/22:5(7Z,10Z,13Z,16Z,19Z)) (PMID 22718631); TG(22:0/20:0/22:6(4Z,7Z,10Z,13Z,16Z,19Z)) (PMID 22718631); TG(22:0/20:0/O-18:0) (PMID 22718631); TG(22:0/22:0/22:0) (PMID 22718631); TG(22:0/22:0/24:0) (PMID 22718631); TG(22:0/22:0/14:1(9Z)) (PMID 22718631); TG(22:0/22:0/16:1(9Z)) (PMID 22718631); TG(22:0/22:0/18:1(11Z)) (PMID 22718631); TG(22:0/22:0/18:1(9Z)) (PMID 22718631); TG(22:0/22:0/20:1(11Z)) (PMID 22718631); TG(22:0/22:0/20:3(5Z,8Z,11Z)) (PMID 22718631); TG(22:0/22:0/22:1(13Z)) (PMID 22718631); TG(22:0/22:0/24:1(15Z)) (PMID 22718631); TG(22:0/22:0/18:2(9Z,12Z)) (PMID 22718631); TG(22:0/22:0/18:3(6Z,9Z,12Z)) (PMID 22718631); TG(22:0/22:0/20:2n6) (PMID 22718631); TG(22:0/22:0/20:3n6) (PMID 22718631); TG(22:0/22:0/20:4(5Z,8Z,11Z,14Z)) (PMID 22718631); TG(22:0/22:0/22:2(13Z,16Z)) (PMID 22718631); TG(22:0/22:0/22:4(7Z,10Z,13Z,16Z)) (PMID 22718631); TG(22:0/22:0/22:5(4Z,7Z,10Z,13Z,16Z)) (PMID 22718631); TG(22:0/22:0/18:3(9Z,12Z,15Z)) (PMID 22718631); TG(22:0/22:0/18:4(6Z,9Z,12Z,15Z)) (PMID 22718631); TG(22:0/22:0/20:4(8Z,11Z,14Z,17Z)) (PMID 22718631); TG(22:0/22:0/20:5(5Z,8Z,11Z,14Z,17Z)) (PMID 22718631); TG(22:0/22:0/22:5(7Z,10Z,13Z,16Z,19Z)) (PMID 22718631); TG(22:0/22:0/22:6(4Z,7Z,10Z,13Z,16Z,19Z)) (PMID 22718631); TG(22:0/22:0/O-18:0) (PMID 22718631); TG(22:0/24:0/22:0) (PMID 22718631); TG(22:0/24:0/24:0) (PMID 22718631); TG(22:0/24:0/14:1(9Z)) (PMID 22718631); TG(22:0/24:0/16:1(9Z)) (PMID 22718631); TG(22:0/24:0/18:1(11Z)) (PMID 22718631); TG(22:0/24:0/18:1(9Z)) (PMID 22718631); TG(22:0/24:0/20:1(11Z)) (PMID 22718631); TG(22:0/24:0/20:3(5Z,8Z,11Z)) (PMID 22718631); TG(22:0/24:0/22:1(13Z)) (PMID 22718631); TG(22:0/24:0/24:1(15Z)) (PMID 22718631); TG(22:0/24:0/18:2(9Z,12Z)) (PMID 22718631); TG(22:0/24:0/18:3(6Z,9Z,12Z)) (PMID 22718631); TG(22:0/24:0/20:2n6) (PMID 22718631); TG(22:0/24:0/20:3n6) (PMID 22718631); TG(22:0/24:0/20:4(5Z,8Z,11Z,14Z)) (PMID 22718631); TG(22:0/24:0/22:2(13Z,16Z)) (PMID 22718631); TG(22:0/24:0/22:4(7Z,10Z,13Z,16Z)) (PMID 22718631); TG(22:0/24:0/22:5(4Z,7Z,10Z,13Z,16Z)) (PMID 22718631); TG(22:0/24:0/18:3(9Z,12Z,15Z)) (PMID 22718631); TG(22:0/24:0/18:4(6Z,9Z,12Z,15Z)) (PMID 22718631); TG(22:0/24:0/20:4(8Z,11Z,14Z,17Z)) (PMID 22718631); TG(22:0/24:0/20:5(5Z,8Z,11Z,14Z,17Z)) (PMID 22718631); TG(22:0/24:0/22:5(7Z,10Z,13Z,16Z,19Z)) (PMID 22718631); TG(22:0/24:0/22:6(4Z,7Z,10Z,13Z,16Z,19Z)) (PMID 22718631); TG(22:0/24:0/O-18:0) (PMID 22718631); TG(22:0/14:1(9Z)/22:0) (PMID 22718631); TG(22:0/14:1(9Z)/24:0) (PMID 22718631); TG(22:0/14:1(9Z)/14:1(9Z)) (PMID 22718631); TG(22:0/14:1(9Z)/16:1(9Z)) (PMID 22718631); TG(22:0/14:1(9Z)/18:1(11Z)) (PMID 22718631); TG(22:0/14:1(9Z)/18:1(9Z)) (PMID 22718631); TG(22:0/14:1(9Z)/20:1(11Z)) (PMID 22718631); TG(22:0/14:1(9Z)/20:3(5Z,8Z,11Z)) (PMID 22718631); TG(22:0/14:1(9Z)/22:1(13Z)) (PMID 22718631); TG(22:0/14:1(9Z)/24:1(15Z)) (PMID 22718631); TG(22:0/14:1(9Z)/18:2(9Z,12Z)) (PMID 22718631); TG(22:0/14:1(9Z)/18:3(6Z,9Z,12Z)) (PMID 22718631); TG(22:0/14:1(9Z)/20:2n6) (PMID 22718631); TG(22:0/14:1(9Z)/20:3n6) (PMID 22718631); TG(22:0/14:1(9Z)/20:4(5Z,8Z,11Z,14Z)) (PMID 22718631); TG(22:0/14:1(9Z)/22:2(13Z,16Z)) (PMID 22718631); TG(22:0/14:1(9Z)/22:4(7Z,10Z,13Z,16Z)) (PMID 22718631); TG(22:0/14:1(9Z)/22:5(4Z,7Z,10Z,13Z,16Z)) (PMID 22718631); TG(22:0/14:1(9Z)/18:3(9Z,12Z,15Z)) (PMID 22718631); TG(22:0/14:1(9Z)/18:4(6Z,9Z,12Z,15Z)) (PMID 22718631); TG(22:0/14:1(9Z)/20:4(8Z,11Z,14Z,17Z)) (PMID 22718631); TG(22:0/14:1(9Z)/20:5(5Z,8Z,11Z,14Z,17Z)) (PMID 22718631); TG(22:0/14:1(9Z)/22:5(7Z,10Z,13Z,16Z,19Z)) (PMID 22718631); TG(22:0/14:1(9Z)/22:6(4Z,7Z,10Z,13Z,16Z,19Z)) (PMID 22718631); TG(22:0/14:1(9Z)/O-18:0) (PMID 22718631); TG(22:0/16:1(9Z)/22:0) (PMID 22718631); TG(22:0/16:1(9Z)/24:0) (PMID 22718631); TG(22:0/16:1(9Z)/14:1(9Z)) (PMID 22718631); TG(22:0/16:1(9Z)/16:1(9Z)) (PMID 22718631); TG(22:0/16:1(9Z)/18:1(11Z)) (PMID 22718631); TG(22:0/16:1(9Z)/18:1(9Z)) (PMID 22718631); TG(22:0/16:1(9Z)/20:1(11Z)) (PMID 22718631); TG(22:0/16:1(9Z)/20:3(5Z,8Z,11Z)) (PMID 22718631); TG(22:0/16:1(9Z)/22:1(13Z)) (PMID 22718631); TG(22:0/16:1(9Z)/24:1(15Z)) (PMID 22718631); TG(22:0/16:1(9Z)/18:2(9Z,12Z)) (PMID 22718631); TG(22:0/16:1(9Z)/18:3(6Z,9Z,12Z)) (PMID 22718631); TG(22:0/16:1(9Z)/20:2n6) (PMID 22718631); TG(22:0/16:1(9Z)/20:3n6) (PMID 22718631); TG(22:0/16:1(9Z)/20:4(5Z,8Z,11Z,14Z)) (PMID 22718631); TG(22:0/16:1(9Z)/22:2(13Z,16Z)) (PMID 22718631); TG(22:0/16:1(9Z)/22:4(7Z,10Z,13Z,16Z)) (PMID 22718631); TG(22:0/16:1(9Z)/22:5(4Z,7Z,10Z,13Z,16Z)) (PMID 22718631); TG(22:0/16:1(9Z)/18:3(9Z,12Z,15Z)) (PMID 22718631); TG(22:0/16:1(9Z)/18:4(6Z,9Z,12Z,15Z)) (PMID 22718631); TG(22:0/16:1(9Z)/20:4(8Z,11Z,14Z,17Z)) (PMID 22718631); TG(22:0/16:1(9Z)/20:5(5Z,8Z,11Z,14Z,17Z)) (PMID 22718631); TG(22:0/16:1(9Z)/22:5(7Z,10Z,13Z,16Z,19Z)) (PMID 22718631); TG(22:0/16:1(9Z)/22:6(4Z,7Z,10Z,13Z,16Z,19Z)) (PMID 22718631); TG(22:0/16:1(9Z)/O-18:0) (PMID 22718631); TG(22:0/18:1(11Z)/22:0) (PMID 22718631); TG(22:0/18:1(11Z)/24:0) (PMID 22718631); TG(22:0/18:1(11Z)/14:1(9Z)) (PMID 22718631); TG(22:0/18:1(11Z)/16:1(9Z)) (PMID 22718631); TG(22:0/18:1(11Z)/18:1(11Z)) (PMID 22718631); TG(22:0/18:1(11Z)/18:1(9Z)) (PMID 22718631); TG(22:0/18:1(11Z)/20:1(11Z)) (PMID 22718631); TG(22:0/18:1(11Z)/20:3(5Z,8Z,11Z)) (PMID 22718631); TG(22:0/18:1(11Z)/22:1(13Z)) (PMID 22718631); TG(22:0/18:1(11Z)/24:1(15Z)) (PMID 22718631); TG(22:0/18:1(11Z)/18:2(9Z,12Z)) (PMID 22718631); TG(22:0/18:1(11Z)/18:3(6Z,9Z,12Z)) (PMID 22718631); TG(22:0/18:1(11Z)/20:2n6) (PMID 22718631); TG(22:0/18:1(11Z)/20:3n6) (PMID 22718631); TG(22:0/18:1(11Z)/20:4(5Z,8Z,11Z,14Z)) (PMID 22718631); TG(22:0/18:1(11Z)/22:2(13Z,16Z)) (PMID 22718631); TG(22:0/18:1(11Z)/22:4(7Z,10Z,13Z,16Z)) (PMID 22718631); TG(22:0/18:1(11Z)/22:5(4Z,7Z,10Z,13Z,16Z)) (PMID 22718631); TG(22:0/18:1(11Z)/18:3(9Z,12Z,15Z)) (PMID 22718631); TG(22:0/18:1(11Z)/18:4(6Z,9Z,12Z,15Z)) (PMID 22718631); TG(22:0/18:1(11Z)/20:4(8Z,11Z,14Z,17Z)) (PMID 22718631); TG(22:0/18:1(11Z)/20:5(5Z,8Z,11Z,14Z,17Z)) (PMID 22718631); TG(22:0/18:1(11Z)/22:5(7Z,10Z,13Z,16Z,19Z)) (PMID 22718631); TG(22:0/18:1(11Z)/22:6(4Z,7Z,10Z,13Z,16Z,19Z)) (PMID 22718631); TG(22:0/18:1(11Z)/O-18:0) (PMID 22718631); TG(22:0/18:1(9Z)/22:0) (PMID 22718631); TG(22:0/18:1(9Z)/24:0) (PMID 22718631); TG(22:0/18:1(9Z)/14:1(9Z)) (PMID 22718631); TG(22:0/18:1(9Z)/16:1(9Z)) (PMID 22718631); TG(22:0/18:1(9Z)/18:1(11Z)) (PMID 22718631); TG(22:0/18:1(9Z)/18:1(9Z)) (PMID 22718631); TG(22:0/18:1(9Z)/20:1(11Z)) (PMID 22718631); TG(22:0/18:1(9Z)/20:3(5Z,8Z,11Z)) (PMID 22718631); TG(22:0/18:1(9Z)/22:1(13Z)) (PMID 22718631); TG(22:0/18:1(9Z)/24:1(15Z)) (PMID 22718631); TG(22:0/18:1(9Z)/18:2(9Z,12Z)) (PMID 22718631); TG(22:0/18:1(9Z)/18:3(6Z,9Z,12Z)) (PMID 22718631); TG(22:0/18:1(9Z)/20:2n6) (PMID 22718631); TG(22:0/18:1(9Z)/20:3n6) (PMID 22718631); TG(22:0/18:1(9Z)/20:4(5Z,8Z,11Z,14Z)) (PMID 22718631); TG(22:0/18:1(9Z)/22:2(13Z,16Z)) (PMID 22718631); TG(22:0/18:1(9Z)/22:4(7Z,10Z,13Z,16Z)) (PMID 22718631); TG(22:0/18:1(9Z)/22:5(4Z,7Z,10Z,13Z,16Z)) (PMID 22718631); TG(22:0/18:1(9Z)/18:3(9Z,12Z,15Z)) (PMID 22718631); TG(22:0/18:1(9Z)/18:4(6Z,9Z,12Z,15Z)) (PMID 22718631); TG(22:0/18:1(9Z)/20:4(8Z,11Z,14Z,17Z)) (PMID 22718631); TG(22:0/18:1(9Z)/20:5(5Z,8Z,11Z,14Z,17Z)) (PMID 22718631); TG(22:0/18:1(9Z)/22:5(7Z,10Z,13Z,16Z,19Z)) (PMID 22718631); TG(22:0/18:1(9Z)/22:6(4Z,7Z,10Z,13Z,16Z,19Z)) (PMID 22718631); TG(22:0/18:1(9Z)/O-18:0) (PMID 22718631); TG(22:0/20:1(11Z)/22:0) (PMID 22718631); TG(22:0/20:1(11Z)/24:0) (PMID 22718631); TG(22:0/20:1(11Z)/14:1(9Z)) (PMID 22718631); TG(22:0/20:1(11Z)/16:1(9Z)) (PMID 22718631); TG(22:0/20:1(11Z)/18:1(11Z)) (PMID 22718631); TG(22:0/20:1(11Z)/18:1(9Z)) (PMID 22718631); TG(22:0/20:1(11Z)/20:1(11Z)) (PMID 22718631); TG(22:0/20:1(11Z)/20:3(5Z,8Z,11Z)) (PMID 22718631); TG(22:0/20:1(11Z)/22:1(13Z)) (PMID 22718631); TG(22:0/20:1(11Z)/24:1(15Z)) (PMID 22718631); TG(22:0/20:1(11Z)/18:2(9Z,12Z)) (PMID 22718631); TG(22:0/20:1(11Z)/18:3(6Z,9Z,12Z)) (PMID 22718631); TG(22:0/20:1(11Z)/20:2n6) (PMID 22718631); TG(22:0/20:1(11Z)/20:3n6) (PMID 22718631); TG(22:0/20:1(11Z)/20:4(5Z,8Z,11Z,14Z)) (PMID 22718631); TG(22:0/20:1(11Z)/22:2(13Z,16Z)) (PMID 22718631); TG(22:0/20:1(11Z)/22:4(7Z,10Z,13Z,16Z)) (PMID 22718631); TG(22:0/20:1(11Z)/22:5(4Z,7Z,10Z,13Z,16Z)) (PMID 22718631); TG(22:0/20:1(11Z)/18:3(9Z,12Z,15Z)) (PMID 22718631); TG(22:0/20:1(11Z)/18:4(6Z,9Z,12Z,15Z)) (PMID 22718631); TG(22:0/20:1(11Z)/20:4(8Z,11Z,14Z,17Z)) (PMID 22718631); TG(22:0/20:1(11Z)/20:5(5Z,8Z,11Z,14Z,17Z)) (PMID 22718631); TG(22:0/20:1(11Z)/22:5(7Z,10Z,13Z,16Z,19Z)) (PMID 22718631); TG(22:0/20:1(11Z)/22:6(4Z,7Z,10Z,13Z,16Z,19Z)) (PMID 22718631); TG(22:0/20:1(11Z)/O-18:0) (PMID 22718631); TG(22:0/20:3(5Z,8Z,11Z)/22:0) (PMID 22718631); TG(22:0/20:3(5Z,8Z,11Z)/24:0) (PMID 22718631); TG(22:0/20:3(5Z,8Z,11Z)/14:1(9Z)) (PMID 22718631); TG(22:0/20:3(5Z,8Z,11Z)/16:1(9Z)) (PMID 22718631); TG(22:0/20:3(5Z,8Z,11Z)/18:1(11Z)) (PMID 22718631); TG(22:0/20:3(5Z,8Z,11Z)/18:1(9Z)) (PMID 22718631); TG(22:0/20:3(5Z,8Z,11Z)/20:1(11Z)) (PMID 22718631); TG(22:0/20:3(5Z,8Z,11Z)/20:3(5Z,8Z,11Z)) (PMID 22718631); TG(22:0/20:3(5Z,8Z,11Z)/22:1(13Z)) (PMID 22718631); TG(22:0/20:3(5Z,8Z,11Z)/24:1(15Z)) (PMID 22718631); TG(22:0/20:3(5Z,8Z,11Z)/18:2(9Z,12Z)) (PMID 22718631); TG(22:0/20:3(5Z,8Z,11Z)/18:3(6Z,9Z,12Z)) (PMID 22718631); TG(22:0/20:3(5Z,8Z,11Z)/20:2n6) (PMID 22718631); TG(22:0/20:3(5Z,8Z,11Z)/20:3n6) (PMID 22718631); TG(22:0/20:3(5Z,8Z,11Z)/20:4(5Z,8Z,11Z,14Z)) (PMID 22718631); TG(22:0/20:3(5Z,8Z,11Z)/22:2(13Z,16Z)) (PMID 22718631); TG(22:0/20:3(5Z,8Z,11Z)/22:4(7Z,10Z,13Z,16Z)) (PMID 22718631); TG(22:0/20:3(5Z,8Z,11Z)/22:5(4Z,7Z,10Z,13Z,16Z)) (PMID 22718631); TG(22:0/20:3(5Z,8Z,11Z)/18:3(9Z,12Z,15Z)) (PMID 22718631); TG(22:0/20:3(5Z,8Z,11Z)/18:4(6Z,9Z,12Z,15Z)) (PMID 22718631); TG(22:0/20:3(5Z,8Z,11Z)/20:4(8Z,11Z,14Z,17Z)) (PMID 22718631); TG(22:0/20:3(5Z,8Z,11Z)/20:5(5Z,8Z,11Z,14Z,17Z)) (PMID 22718631); TG(22:0/20:3(5Z,8Z,11Z)/22:5(7Z,10Z,13Z,16Z,19Z)) (PMID 22718631); TG(22:0/20:3(5Z,8Z,11Z)/22:6(4Z,7Z,10Z,13Z,16Z,19Z)) (PMID 22718631); TG(22:0/20:3(5Z,8Z,11Z)/O-18:0) (PMID 22718631); TG(22:0/22:1(13Z)/22:0) (PMID 22718631); TG(22:0/22:1(13Z)/24:0) (PMID 22718631); TG(22:0/22:1(13Z)/14:1(9Z)) (PMID 22718631); TG(22:0/22:1(13Z)/16:1(9Z)) (PMID 22718631); TG(22:0/22:1(13Z)/18:1(11Z)) (PMID 22718631); TG(22:0/22:1(13Z)/18:1(9Z)) (PMID 22718631); TG(22:0/22:1(13Z)/20:1(11Z)) (PMID 22718631); TG(22:0/22:1(13Z)/20:3(5Z,8Z,11Z)) (PMID 22718631); TG(22:0/22:1(13Z)/22:1(13Z)) (PMID 22718631); TG(22:0/22:1(13Z)/24:1(15Z)) (PMID 22718631); TG(22:0/22:1(13Z)/18:2(9Z,12Z)) (PMID 22718631); TG(22:0/22:1(13Z)/18:3(6Z,9Z,12Z)) (PMID 22718631); TG(22:0/22:1(13Z)/20:2n6) (PMID 22718631); TG(22:0/22:1(13Z)/20:3n6) (PMID 22718631); TG(22:0/22:1(13Z)/20:4(5Z,8Z,11Z,14Z)) (PMID 22718631); TG(22:0/22:1(13Z)/22:2(13Z,16Z)) (PMID 22718631); TG(22:0/22:1(13Z)/22:4(7Z,10Z,13Z,16Z)) (PMID 22718631); TG(22:0/22:1(13Z)/22:5(4Z,7Z,10Z,13Z,16Z)) (PMID 22718631); TG(22:0/22:1(13Z)/18:3(9Z,12Z,15Z)) (PMID 22718631); TG(22:0/22:1(13Z)/18:4(6Z,9Z,12Z,15Z)) (PMID 22718631); TG(22:0/22:1(13Z)/20:4(8Z,11Z,14Z,17Z)) (PMID 22718631); TG(22:0/22:1(13Z)/20:5(5Z,8Z,11Z,14Z,17Z)) (PMID 22718631); TG(22:0/22:1(13Z)/22:5(7Z,10Z,13Z,16Z,19Z)) (PMID 22718631); TG(22:0/22:1(13Z)/22:6(4Z,7Z,10Z,13Z,16Z,19Z)) (PMID 22718631); TG(22:0/22:1(13Z)/O-18:0) (PMID 22718631); TG(22:0/24:1(15Z)/22:0) (PMID 22718631); TG(22:0/24:1(15Z)/24:0) (PMID 22718631); TG(22:0/24:1(15Z)/14:1(9Z)) (PMID 22718631); TG(22:0/24:1(15Z)/16:1(9Z)) (PMID 22718631); TG(22:0/24:1(15Z)/18:1(11Z)) (PMID 22718631); TG(22:0/24:1(15Z)/18:1(9Z)) (PMID 22718631); TG(22:0/24:1(15Z)/20:1(11Z)) (PMID 22718631); TG(22:0/24:1(15Z)/20:3(5Z,8Z,11Z)) (PMID 22718631); TG(22:0/24:1(15Z)/22:1(13Z)) (PMID 22718631); TG(22:0/24:1(15Z)/24:1(15Z)) (PMID 22718631); TG(22:0/24:1(15Z)/18:2(9Z,12Z)) (PMID 22718631); TG(22:0/24:1(15Z)/18:3(6Z,9Z,12Z)) (PMID 22718631); TG(22:0/24:1(15Z)/20:2n6) (PMID 22718631); TG(22:0/24:1(15Z)/20:3n6) (PMID 22718631); TG(22:0/24:1(15Z)/20:4(5Z,8Z,11Z,14Z)) (PMID 22718631); TG(22:0/24:1(15Z)/22:2(13Z,16Z)) (PMID 22718631); TG(22:0/24:1(15Z)/22:4(7Z,10Z,13Z,16Z)) (PMID 22718631); TG(22:0/24:1(15Z)/22:5(4Z,7Z,10Z,13Z,16Z)) (PMID 22718631); TG(22:0/24:1(15Z)/18:3(9Z,12Z,15Z)) (PMID 22718631); TG(22:0/24:1(15Z)/18:4(6Z,9Z,12Z,15Z)) (PMID 22718631); TG(22:0/24:1(15Z)/20:4(8Z,11Z,14Z,17Z)) (PMID 22718631); TG(22:0/24:1(15Z)/20:5(5Z,8Z,11Z,14Z,17Z)) (PMID 22718631); TG(22:0/24:1(15Z)/22:5(7Z,10Z,13Z,16Z,19Z)) (PMID 22718631); TG(22:0/24:1(15Z)/22:6(4Z,7Z,10Z,13Z,16Z,19Z)) (PMID 22718631); TG(22:0/24:1(15Z)/O-18:0) (PMID 22718631); TG(22:0/18:2(9Z,12Z)/22:0) (PMID 22718631); TG(22:0/18:2(9Z,12Z)/24:0) (PMID 22718631); TG(22:0/18:2(9Z,12Z)/14:1(9Z)) (PMID 22718631); TG(22:0/18:2(9Z,12Z)/16:1(9Z)) (PMID 22718631); TG(22:0/18:2(9Z,12Z)/18:1(11Z)) (PMID 22718631); TG(22:0/18:2(9Z,12Z)/18:1(9Z)) (PMID 22718631); TG(22:0/18:2(9Z,12Z)/20:1(11Z)) (PMID 22718631); TG(22:0/18:2(9Z,12Z)/20:3(5Z,8Z,11Z)) (PMID 22718631); TG(22:0/18:2(9Z,12Z)/22:1(13Z)) (PMID 22718631); TG(22:0/18:2(9Z,12Z)/24:1(15Z)) (PMID 22718631); TG(22:0/18:2(9Z,12Z)/18:2(9Z,12Z)) (PMID 22718631); TG(22:0/18:2(9Z,12Z)/18:3(6Z,9Z,12Z)) (PMID 22718631); TG(22:0/18:2(9Z,12Z)/20:2n6) (PMID 22718631); TG(22:0/18:2(9Z,12Z)/20:3n6) (PMID 22718631); TG(22:0/18:2(9Z,12Z)/20:4(5Z,8Z,11Z,14Z)) (PMID 22718631); TG(22:0/18:2(9Z,12Z)/22:2(13Z,16Z)) (PMID 22718631); TG(22:0/18:2(9Z,12Z)/22:4(7Z,10Z,13Z,16Z)) (PMID 22718631); TG(22:0/18:2(9Z,12Z)/22:5(4Z,7Z,10Z,13Z,16Z)) (PMID 22718631); TG(22:0/18:2(9Z,12Z)/18:3(9Z,12Z,15Z)) (PMID 22718631); TG(22:0/18:2(9Z,12Z)/18:4(6Z,9Z,12Z,15Z)) (PMID 22718631); TG(22:0/18:2(9Z,12Z)/20:4(8Z,11Z,14Z,17Z)) (PMID 22718631); TG(22:0/18:2(9Z,12Z)/20:5(5Z,8Z,11Z,14Z,17Z)) (PMID 22718631); TG(22:0/18:2(9Z,12Z)/22:5(7Z,10Z,13Z,16Z,19Z)) (PMID 22718631); TG(22:0/18:2(9Z,12Z)/22:6(4Z,7Z,10Z,13Z,16Z,19Z)) (PMID 22718631); TG(22:0/18:2(9Z,12Z)/O-18:0) (PMID 22718631); TG(22:0/18:3(6Z,9Z,12Z)/22:0) (PMID 22718631); TG(22:0/18:3(6Z,9Z,12Z)/24:0) (PMID 22718631); TG(22:0/18:3(6Z,9Z,12Z)/14:1(9Z)) (PMID 22718631); TG(22:0/18:3(6Z,9Z,12Z)/16:1(9Z)) (PMID 22718631); TG(22:0/18:3(6Z,9Z,12Z)/18:1(11Z)) (PMID 22718631); TG(22:0/18:3(6Z,9Z,12Z)/18:1(9Z)) (PMID 22718631); TG(22:0/18:3(6Z,9Z,12Z)/20:1(11Z)) (PMID 22718631); TG(22:0/18:3(6Z,9Z,12Z)/20:3(5Z,8Z,11Z)) (PMID 22718631); TG(22:0/18:3(6Z,9Z,12Z)/22:1(13Z)) (PMID 22718631); TG(22:0/18:3(6Z,9Z,12Z)/24:1(15Z)) (PMID 22718631); TG(22:0/18:3(6Z,9Z,12Z)/18:2(9Z,12Z)) (PMID 22718631); TG(22:0/18:3(6Z,9Z,12Z)/18:3(6Z,9Z,12Z)) (PMID 22718631); TG(22:0/18:3(6Z,9Z,12Z)/20:2n6) (PMID 22718631); TG(22:0/18:3(6Z,9Z,12Z)/20:3n6) (PMID 22718631); TG(22:0/18:3(6Z,9Z,12Z)/20:4(5Z,8Z,11Z,14Z)) (PMID 22718631); TG(22:0/18:3(6Z,9Z,12Z)/22:2(13Z,16Z)) (PMID 22718631); TG(22:0/18:3(6Z,9Z,12Z)/22:4(7Z,10Z,13Z,16Z)) (PMID 22718631); TG(22:0/18:3(6Z,9Z,12Z)/22:5(4Z,7Z,10Z,13Z,16Z)) (PMID 22718631); TG(22:0/18:3(6Z,9Z,12Z)/18:3(9Z,12Z,15Z)) (PMID 22718631); TG(22:0/18:3(6Z,9Z,12Z)/18:4(6Z,9Z,12Z,15Z)) (PMID 22718631); TG(22:0/18:3(6Z,9Z,12Z)/20:4(8Z,11Z,14Z,17Z)) (PMID 22718631); TG(22:0/18:3(6Z,9Z,12Z)/20:5(5Z,8Z,11Z,14Z,17Z)) (PMID 22718631); TG(22:0/18:3(6Z,9Z,12Z)/22:5(7Z,10Z,13Z,16Z,19Z)) (PMID 22718631); TG(22:0/18:3(6Z,9Z,12Z)/22:6(4Z,7Z,10Z,13Z,16Z,19Z)) (PMID 22718631); TG(22:0/18:3(6Z,9Z,12Z)/O-18:0) (PMID 22718631); TG(22:0/20:2n6/22:0) (PMID 22718631); TG(22:0/20:2n6/24:0) (PMID 22718631); TG(22:0/20:2n6/14:1(9Z)) (PMID 22718631); TG(22:0/20:2n6/16:1(9Z)) (PMID 22718631); TG(22:0/20:2n6/18:1(11Z)) (PMID 22718631); TG(22:0/20:2n6/18:1(9Z)) (PMID 22718631); TG(22:0/20:2n6/20:1(11Z)) (PMID 22718631); TG(22:0/20:2n6/20:3(5Z,8Z,11Z)) (PMID 22718631); TG(22:0/20:2n6/22:1(13Z)) (PMID 22718631); TG(22:0/20:2n6/24:1(15Z)) (PMID 22718631); TG(22:0/20:2n6/18:2(9Z,12Z)) (PMID 22718631); TG(22:0/20:2n6/18:3(6Z,9Z,12Z)) (PMID 22718631); TG(22:0/20:2n6/20:2n6) (PMID 22718631); TG(22:0/20:2n6/20:3n6) (PMID 22718631); TG(22:0/20:2n6/20:4(5Z,8Z,11Z,14Z)) (PMID 22718631); TG(22:0/20:2n6/22:2(13Z,16Z)) (PMID 22718631); TG(22:0/20:2n6/22:4(7Z,10Z,13Z,16Z)) (PMID 22718631); TG(22:0/20:2n6/22:5(4Z,7Z,10Z,13Z,16Z)) (PMID 22718631); TG(22:0/20:2n6/18:3(9Z,12Z,15Z)) (PMID 22718631); TG(22:0/20:2n6/18:4(6Z,9Z,12Z,15Z)) (PMID 22718631); TG(22:0/20:2n6/20:4(8Z,11Z,14Z,17Z)) (PMID 22718631); TG(22:0/20:2n6/20:5(5Z,8Z,11Z,14Z,17Z)) (PMID 22718631); TG(22:0/20:2n6/22:5(7Z,10Z,13Z,16Z,19Z)) (PMID 22718631); TG(22:0/20:2n6/22:6(4Z,7Z,10Z,13Z,16Z,19Z)) (PMID 22718631); TG(22:0/20:2n6/O-18:0) (PMID 22718631); TG(22:0/20:3n6/22:0) (PMID 22718631); TG(22:0/20:3n6/24:0) (PMID 22718631); TG(22:0/20:3n6/14:1(9Z)) (PMID 22718631); TG(22:0/20:3n6/16:1(9Z)) (PMID 22718631); TG(22:0/20:3n6/18:1(11Z)) (PMID 22718631); TG(22:0/20:3n6/18:1(9Z)) (PMID 22718631); TG(22:0/20:3n6/20:1(11Z)) (PMID 22718631); TG(22:0/20:3n6/20:3(5Z,8Z,11Z)) (PMID 22718631); TG(22:0/20:3n6/22:1(13Z)) (PMID 22718631); TG(22:0/20:3n6/24:1(15Z)) (PMID 22718631); TG(22:0/20:3n6/18:2(9Z,12Z)) (PMID 22718631); TG(22:0/20:3n6/18:3(6Z,9Z,12Z)) (PMID 22718631); TG(22:0/20:3n6/20:2n6) (PMID 22718631); TG(22:0/20:3n6/20:3n6) (PMID 22718631); TG(22:0/20:3n6/20:4(5Z,8Z,11Z,14Z)) (PMID 22718631); TG(22:0/20:3n6/22:2(13Z,16Z)) (PMID 22718631); TG(22:0/20:3n6/22:4(7Z,10Z,13Z,16Z)) (PMID 22718631); TG(22:0/20:3n6/22:5(4Z,7Z,10Z,13Z,16Z)) (PMID 22718631); TG(22:0/20:3n6/18:3(9Z,12Z,15Z)) (PMID 22718631); TG(22:0/20:3n6/18:4(6Z,9Z,12Z,15Z)) (PMID 22718631); TG(22:0/20:3n6/20:4(8Z,11Z,14Z,17Z)) (PMID 22718631); TG(22:0/20:3n6/20:5(5Z,8Z,11Z,14Z,17Z)) (PMID 22718631); TG(22:0/20:3n6/22:5(7Z,10Z,13Z,16Z,19Z)) (PMID 22718631); TG(22:0/20:3n6/22:6(4Z,7Z,10Z,13Z,16Z,19Z)) (PMID 22718631); TG(22:0/20:3n6/O-18:0) (PMID 22718631); TG(22:0/20:4(5Z,8Z,11Z,14Z)/22:0) (PMID 22718631); TG(22:0/20:4(5Z,8Z,11Z,14Z)/24:0) (PMID 22718631); TG(22:0/20:4(5Z,8Z,11Z,14Z)/14:1(9Z)) (PMID 22718631); TG(22:0/20:4(5Z,8Z,11Z,14Z)/16:1(9Z)) (PMID 22718631); TG(22:0/20:4(5Z,8Z,11Z,14Z)/18:1(11Z)) (PMID 22718631); TG(22:0/20:4(5Z,8Z,11Z,14Z)/18:1(9Z)) (PMID 22718631); TG(22:0/20:4(5Z,8Z,11Z,14Z)/20:1(11Z)) (PMID 22718631); TG(22:0/20:4(5Z,8Z,11Z,14Z)/20:3(5Z,8Z,11Z)) (PMID 22718631); TG(22:0/20:4(5Z,8Z,11Z,14Z)/22:1(13Z)) (PMID 22718631); TG(22:0/20:4(5Z,8Z,11Z,14Z)/24:1(15Z)) (PMID 22718631); TG(22:0/20:4(5Z,8Z,11Z,14Z)/18:2(9Z,12Z)) (PMID 22718631); TG(22:0/20:4(5Z,8Z,11Z,14Z)/18:3(6Z,9Z,12Z)) (PMID 22718631); TG(22:0/20:4(5Z,8Z,11Z,14Z)/20:2n6) (PMID 22718631); TG(22:0/20:4(5Z,8Z,11Z,14Z)/20:3n6) (PMID 22718631); TG(22:0/20:4(5Z,8Z,11Z,14Z)/20:4(5Z,8Z,11Z,14Z)) (PMID 22718631); TG(22:0/20:4(5Z,8Z,11Z,14Z)/22:2(13Z,16Z)) (PMID 22718631); TG(22:0/20:4(5Z,8Z,11Z,14Z)/22:4(7Z,10Z,13Z,16Z)) (PMID 22718631); TG(22:0/20:4(5Z,8Z,11Z,14Z)/22:5(4Z,7Z,10Z,13Z,16Z)) (PMID 22718631); TG(22:0/20:4(5Z,8Z,11Z,14Z)/18:3(9Z,12Z,15Z)) (PMID 22718631); TG(22:0/20:4(5Z,8Z,11Z,14Z)/18:4(6Z,9Z,12Z,15Z)) (PMID 22718631); TG(22:0/20:4(5Z,8Z,11Z,14Z)/20:4(8Z,11Z,14Z,17Z)) (PMID 22718631); TG(22:0/20:4(5Z,8Z,11Z,14Z)/20:5(5Z,8Z,11Z,14Z,17Z)) (PMID 22718631); TG(22:0/20:4(5Z,8Z,11Z,14Z)/22:5(7Z,10Z,13Z,16Z,19Z)) (PMID 22718631); TG(22:0/20:4(5Z,8Z,11Z,14Z)/22:6(4Z,7Z,10Z,13Z,16Z,19Z)) (PMID 22718631)